Methylglyoxal Metabolism in Clostridium viride DSM 6836
Subsystem of EMBL GEMs Clostridium viride DSM 6836, a genome-scale metabolic model of Clostridium viride DSM 6836. It holds 6 reactions and 4 genes.
The model file names no subsystems; reactions are grouped by the subsystem or pathway that their identifiers have in BiGG, VMH, KEGG or MetaCyc, so a group may be only a fragment of its pathway.

- H+ + D-Lactaldehyde + Nicotinamide adenine dinucleotide - reduced <-> (R)-Propane-1,2-diol + Nicotinamide adenine dinucleotide in the cytosol. Lacaldehyde reductase (R-propane-1,2-diol forming) (EC 1.1.1.77), encoded by WP_027095541.1.
- Dihydroxyacetone phosphate -> Methylglyoxal + Phosphate in the cytosol. Methylglyoxal synthase (EC 4.2.3.3), encoded by WP_027095344.1 (can also be spontaneous).
- H+ + Methylglyoxal + Nicotinamide adenine dinucleotide phosphate - reduced -> Acetol + Nicotinamide adenine dinucleotide phosphate in the cytosol. Aldose reductase (methylglyoxal) (EC 1.1.1.-), no gene assigned.
- H+ + Methylglyoxal + Nicotinamide adenine dinucleotide phosphate - reduced -> L-Lactaldehyde + Nicotinamide adenine dinucleotide phosphate in the cytosol. L-Lactaldehyde:NADP+ 1-oxidoreductase (EC 1.2.1.49), no gene assigned.
- Reduced glutathione + Methylglyoxal -> (R)-S-Lactoylglutathione in the cytosol. Lactoylglutathione lyase (EC 4.4.1.5), encoded by WP_027095523.1.
- H2O + (R)-S-Lactoylglutathione -> Reduced glutathione + H+ + D-Lactate in the cytosol. Hydroxyacylglutathione hydrolase (EC 3.1.2.6), encoded by WP_027095312.1.